Alternate Carbon Metabolism in an organism or community that the file does not name (part 1 of 2)
Subsystem of P1_A10 (Mvgnu/glyclact), a genome-scale metabolic model of an organism or community that the file does not name. It holds 204 reactions and 243 genes.
The model file names no subsystems; reactions are grouped by the subsystem or pathway that their identifiers have in BiGG, VMH, KEGG or MetaCyc, so a group may be only a fragment of its pathway.

- 3-Hydroxypropanal + H+ + NADPH ⇌ 1,3-Propanediol + NADP+ in the cytosol. 1,3-propanediol dehydrogenase, encoded by BGGIACJH_02831.
- 2-Dehydro-D-gluconate + H+ + NADH → D-Gluconate + NAD+ in the cytosol. 2-dehydro-D-gluconate reductase (NADH), encoded by BGGIACJH_02073. Rhea 27910, 27911; MetaNetX MNXR94783.
- D-Gluconate + NAD+ ⇌ 5-Dehydro-D-gluconate + H+ + NADH in the cytosol. 5-keto-D-gluconate 5-reductase, encoded by BGGIACJH_03053 or BGGIACJH_03454.
- 5-Dehydro-D-gluconate + H+ + NADPH → D-Gluconate + NADP+ in the cytosol. 5-dehydro-D-gluconate reductase (EC 1.1.1.69), encoded by BGGIACJH_00325 or BGGIACJH_03053. Rhea 23936, 23937; KEGG R01740; MetaNetX MNXR95065.
- ATP + D-Gluconate → 6-Phospho-D-gluconate + ADP + H+ in the cytosol. Gluconokinase (EC 2.7.1.12), encoded by BGGIACJH_01944 or BGGIACJH_03054. Rhea 19433, 19434; KEGG R01737; MetaNetX MNXR100390.
- 6-Phospho-D-gluconate + H2O → D-Gluconate + Phosphate in the cytosol. Phosphogluconate phosphatase, encoded by BGGIACJH_04692 or BGGIACJH_04913.
- 5-Dehydro-D-gluconate + H+ + NADH ⇌ L-Idonate + NAD+ in the cytosol. L-idonate 5-dehydrogenase (EC 1.1.1.264, 1.1.1.366), no gene assigned. Rhea 21172, 21173; KEGG R05683; MetaNetX MNXR100801.
- 2-Dehydro-D-gluconate + H+ + NADPH → D-Gluconate + NADP+ in the cytosol. 2-dehydro-D-gluconate reductase (NADPH) (EC 1.1.1.215), encoded by BGGIACJH_02073. Rhea 16653, 16654; KEGG R01739; MetaNetX MNXR94784.
- 2-Hydroxyhepta-2-4-dienedioate + H2O → 2,4-Dihydroxyhept-2-enedioate in the cytosol. 2hh24dd hydratase, encoded by BGGIACJH_04527. MetaNetX MNXR137939.
- 2,4-Dihydroxyhept-2-enedioate → Pyruvate + Succinic semialdehyde in the cytosol. 2,4-dihydroxyhept-2-ene-1,7-dioic acid aldolase (EC 4.1.2.52), encoded by BGGIACJH_04526 or (BGGIACJH_00960 and BGGIACJH_04526). KEGG R01647; MetaNetX MNXR138233.
- 2-dehydro-3-deoxy-D-arabinonate ⇌ Glycolaldehyde + Pyruvate in the cytosol. 2-dehydro-3-deoxy-D-arabinonate Aldolase, encoded by BGGIACJH_03554.
- 2-Dehydro-3-deoxy-D-galactonate 6-phosphate ⇌ Glyceraldehyde 3-phosphate + Pyruvate in the cytosol. 2-dehydro-3-deoxy-6-phosphogalactonate aldolase (EC 4.1.2.21, 4.1.2.55), encoded by BGGIACJH_04710. Rhea 24464, 24465; KEGG R01064; MetaNetX MNXR97220.
- Glyceraldehyde 3-phosphate + H2O → D-Glyceraldehyde + Phosphate in the cytosol. Glyceraldehyde-3-phosphate phosphatase, encoded by BGGIACJH_00459.
- D-Glyceraldehyde + H+ + NADH ⇌ Glycerol + NAD+ in the cytosol. Alcohol dehydrogenase (glycerol) (EC 1.1.1.21, 1.1.1.72), encoded by BGGIACJH_00129 or BGGIACJH_00262 or BGGIACJH_03394 or BGGIACJH_03976 or BGGIACJH_04605. Rhea 30027, 30028; KEGG R01036; MetaNetX MNXR95709.
- Glycerol + NAD+ → Dihydroxyacetone + H+ + NADH in the cytosol. Glycerol dehydrogenase (EC 1.1.1.6), encoded by BGGIACJH_02308 or BGGIACJH_02747 or BGGIACJH_04639. Rhea 13769, 13770; KEGG R01034; MetaNetX MNXR100326.
- Dihydroxyacetone + Phosphoenolpyruvate → Dihydroxyacetone phosphate + Pyruvate in the cytosol. Dihydroxyacetone phosphotransferase (EC 2.7.1.121), encoded by BGGIACJH_03485 or (BGGIACJH_02745 and BGGIACJH_02746 and BGGIACJH_03833 and BGGIACJH_03834) or (BGGIACJH_02744 and BGGIACJH_02745 and BGGIACJH_02746 and BGGIACJH_03833 and BGGIACJH_03834). Rhea 18381, 18382; KEGG R01012; MetaNetX MNXR97364.
- Dihydroxyacetone phosphate + H2O → Dihydroxyacetone + Phosphate in the cytosol. Alkaline phosphatase (EC 3.1.3.1, 3.1.3.2), encoded by BGGIACJH_00894 or BGGIACJH_04913. Rhea 51728, 51729; KEGG R01010; MetaNetX MNXR95764.
- L-Fuculose 1-phosphate ⇌ Dihydroxyacetone phosphate + L-Lactaldehyde in the cytosol. L-fuculose 1-phosphate aldolase (EC 4.1.2.17), encoded by BGGIACJH_04963 or BGGIACJH_05118. Rhea 12933, 12934; KEGG R02262; MetaNetX MNXR99470.
- Glycerol 3-phosphate + NADP+ ⇌ Dihydroxyacetone phosphate + H+ + NADPH in the cytosol. Glycerol-3-phosphate dehydrogenase (NADP) (EC 1.1.1.94), encoded by BGGIACJH_02124. Rhea 11096, 11097; KEGG R00844; MetaNetX MNXR99877.
- L-Rhamnulose 1-phosphate ⇌ Dihydroxyacetone phosphate + L-Lactaldehyde in the cytosol. Rhamnulose-1-phosphate aldolase (EC 4.1.2.19), encoded by BGGIACJH_04610. Rhea 19689, 19690; KEGG R02263; MetaNetX MNXR104043.
- D-Tagatose 1,6-biphosphate ⇌ Dihydroxyacetone phosphate + Glyceraldehyde 3-phosphate in the cytosol. Tagatose-bisphosphate aldolase (EC 4.1.2.40), encoded by BGGIACJH_04592 or (BGGIACJH_02693 and BGGIACJH_02700). Rhea 22948, 22949; KEGG R01069; MetaNetX MNXR104798.
- H2O + L-Lactaldehyde + NAD+ → 2 H+ + L-Lactate + NADH in the cytosol. Lactaldehyde dehydrogenase (EC 1.2.1.22), encoded by BGGIACJH_00290. Rhea 14277, 14278; KEGG R01446; MetaNetX MNXR101018.
- H+ + L-Lactaldehyde + NADH ⇌ (S)-Propane-1,2-diol + NAD+ in the cytosol. Lacaldehyde reductase (S-propane-1,2-diol forming) (EC 1.1.1.77), encoded by BGGIACJH_02026 or BGGIACJH_05119. Rhea 15933, 15934; KEGG R02258; MetaNetX MNXR95714.
- H+ + L-Lactaldehyde + NADPH → (S)-Propane-1,2-diol + NADP+ in the cytosol. Lacaldehyde reductase (S-propane-1,2-diol forming), encoded by BGGIACJH_02211.
- ATP + Glycerol → ADP + Glycerol 3-phosphate + H+ in the cytosol. Glycerol kinase (EC 2.7.1.30), encoded by BGGIACJH_02180 or BGGIACJH_02329. Rhea 21644, 21645; KEGG R00847; MetaNetX MNXR100348.
- Glycerol 3-phosphate + H2O → Glycerol + Phosphate in the cytosol. Glycerol-3-phosphatase (EC 3.1.3.2, 3.1.3.21), encoded by BGGIACJH_03735 or BGGIACJH_04902. KEGG R00841; MetaNetX MNXR99894.
- 2-Inosose → D-2,3-Diketo 4-deoxy-epi-inositol + H2O in the cytosol. 2-Inosose dehydratase (EC 4.2.1.44), encoded by BGGIACJH_03556. Rhea 14065, 14066; KEGG R02782, R05659; MetaNetX MNXR137940.
- 3-hydroxycinnamic acid + H+ + NADH + O2 → 2,3-dihydroxicinnamic acid + H2O + NAD+ in the cytosol. 3-hydroxycinnamate hydroxylase (EC 1.14.13.127), no gene assigned. Rhea 27846, 27847; KEGG R06787; MetaNetX MNXR94893.
- 2,3-dihydroxicinnamic acid + O2 → H+ + 2-hydroxy-6-ketononatrienedioate in the cytosol. 2,3-dihydroxycinnamate 1,2-dioxygenase (EC 1.13.11.16), no gene assigned. KEGG R06788; MetaNetX MNXR97379.
- H2O + 2-hydroxy-6-ketononatrienedioate → Fumarate + H+ + 2-Oxopent-4-enoate in the cytosol. 2-hydroxy-6-ketononotrienedioate hydrolase (EC 3.7.1.14), encoded by BGGIACJH_05063. MetaNetX MNXR138519.
- H2O + 2-Oxopent-4-enoate → 4-Hydroxy-2-oxopentanoate in the cytosol. 2-oxopent-4-enoate hydratase (EC 4.2.1.80), encoded by BGGIACJH_04527. Rhea 22580, 22581; MetaNetX MNXR126136.
- 4-Hydroxy-2-oxopentanoate → Acetaldehyde + Pyruvate in the cytosol. 4-hydroxy-2-oxopentanoate aldolase (EC 4.1.2.n4, 4.1.3.39), no gene assigned. KEGG R00750; MetaNetX MNXR100679.
- Acetaldehyde + H2O + NAD+ → Acetate + 2 H+ + NADH in the cytosol. Aldehyde dehydrogenase (acetaldehyde, NAD) (EC 1.2.1.3, 1.2.1.5), encoded by BGGIACJH_00733 or BGGIACJH_00913 or BGGIACJH_02850 or BGGIACJH_05066. Rhea 25294, 25295; KEGG R00710; MetaNetX MNXR95749.
- Acetaldehyde + H2O + NADP+ → Acetate + 2 H+ + NADPH in the cytosol. Aldehyde dehydrogenase (acetaldehyde, NADP) (EC 1.2.1.-, 1.2.1.4, 1.2.1.5), encoded by BGGIACJH_01483 or BGGIACJH_02500 or BGGIACJH_02831 or BGGIACJH_03544 or BGGIACJH_04941 or BGGIACJH_05066. Rhea 25298, 25299; KEGG R00711; MetaNetX MNXR95750.
- 3-(3-hydroxy-phenyl)propionate + H+ + NADH + O2 → 3-(2,3-Dihydroxyphenyl)propanoate + H2O + NAD+ in the cytosol. 3-(3-hydroxy-phenyl)propionate hydroxylase (EC 1.14.13.127), no gene assigned. Rhea 24785, 24786; KEGG R06786; MetaNetX MNXR94903.
- 3-(2,3-Dihydroxyphenyl)propanoate + O2 → H+ + 2-Hydroxy-6-oxonona-2,4-diene-1,9-dioate in the cytosol. 2,3-dihydroxypheylpropionate 1,2-dioxygenase (EC 1.13.11.16), no gene assigned. Rhea 23840, 23841; KEGG R04376; MetaNetX MNXR100695.
- H2O + 2-Hydroxy-6-oxonona-2,4-diene-1,9-dioate → H+ + 2-Oxopent-4-enoate + Succinate in the cytosol. 2-hydroxy-6-ketonona-2,4-dienedioic acid hydrolase (EC 3.7.1.14), encoded by BGGIACJH_05063. MetaNetX MNXR138518.
- 1,4-alpha-D-glucan → Maltohexaose in the cytosol. Alpha-amylase, encoded by BGGIACJH_01264. MetaNetX MNXR95153.
- Maltose + Maltohexaose → D-Glucose + Maltoheptaose in the cytosol. Amylomaltase (maltohexaose) (EC 2.4.1.25), encoded by BGGIACJH_01930. MetaNetX MNXR95803.
- D-Glucose ⇌ D-Fructose in the cytosol. Xylose isomerase (EC 5.3.1.5), encoded by BGGIACJH_02087. Rhea 28546, 28547; KEGG R00307; MetaNetX MNXR105254.
- ATP + D-Fructose → ADP + D-Fructose 6-phosphate + H+ in the cytosol. Hexokinase (D-fructose:ATP) (EC 2.7.1.1, 2.7.1.4), encoded by BGGIACJH_02407 or BGGIACJH_03193. KEGG R00867; MetaNetX MNXR100614.
- Allulose 6-phosphate ⇌ D-Fructose 6-phosphate in the cytosol. Allulose 6-phosphate epimerase (EC 5.1.3.-), encoded by BGGIACJH_05097. KEGG R09031; MetaNetX MNXR95774.
- D-Fructose 6-phosphate + H2O → D-Fructose + Phosphate in the cytosol. D-fructose 6-phosphate phosphatase, encoded by BGGIACJH_00927 or BGGIACJH_03735 or BGGIACJH_04706 or BGGIACJH_04775 or BGGIACJH_04913. MetaNetX MNXR99077.
- D-Mannitol 1-phosphate + NAD+ ⇌ D-Fructose 6-phosphate + H+ + NADH in the cytosol. Mannitol-1-phosphate 5-dehydrogenase (EC 1.1.1.17), encoded by BGGIACJH_02115. Rhea 19661, 19662; KEGG R02703; MetaNetX MNXR101311.
- D-Mannose 6-phosphate ⇌ D-Fructose 6-phosphate in the cytosol. Mannose-6-phosphate isomerase (EC 5.3.1.8), encoded by BGGIACJH_01584 or BGGIACJH_03062. KEGG R01819; MetaNetX MNXR101382.
- NAD+ + D-Sorbitol 6-phosphate ⇌ D-Fructose 6-phosphate + H+ + NADH in the cytosol. Sorbitol-6-phosphate dehydrogenase (EC 1.1.1.140), encoded by BGGIACJH_04350. Rhea 19837, 19838; KEGG R05607; MetaNetX MNXR104285.
- H2O + Maltoheptaose → D-Glucose + Maltohexaose in the cytosol. Maltodextrin glucosidase (maltoheptaose) (EC 3.2.1.20), encoded by BGGIACJH_00530 or BGGIACJH_03186 or BGGIACJH_03739. MetaNetX MNXR101623.
- H2O + Maltohexaose → D-Glucose + Maltopentaose in the cytosol. Maltodextrin glucosidase (maltohexaose) (EC 3.2.1.20), encoded by BGGIACJH_00530 or BGGIACJH_03186 or BGGIACJH_03739. MetaNetX MNXR101622.
- Maltose + Maltopentaose → D-Glucose + Maltohexaose in the cytosol. Amylomaltase (maltopentaose) (EC 2.4.1.25), encoded by BGGIACJH_01930. MetaNetX MNXR95802.
- Maltohexaose + Phosphate ⇌ D-Glucose 1-phosphate + Maltopentaose in the cytosol. Maltodextrin phosphorylase (maltohexaose) (EC 2.4.1.1), encoded by BGGIACJH_01931. Rhea 29683, 29684; MetaNetX MNXR101633.
- Maltopentaose + Phosphate ⇌ D-Glucose 1-phosphate + Maltotetraose in the cytosol. Maltodextrin phosphorylase (maltopentaose) (EC 2.4.1.1), encoded by BGGIACJH_01931. Rhea 29647, 29648; MetaNetX MNXR101632.
- Maltoheptaose + Phosphate ⇌ D-Glucose 1-phosphate + Maltohexaose in the cytosol. Maltodextrin phosphorylase (maltoheptaose) (EC 2.4.1.1), encoded by BGGIACJH_01931. MetaNetX MNXR101634.
- D-Glucose 1-phosphate ⇌ D-Glucose 6-phosphate in the cytosol. Phosphoglucomutase (EC 5.4.2.2, 5.4.2.5, 5.4.2.8), encoded by BGGIACJH_04885 or BGGIACJH_04913. KEGG R08639; MetaNetX MNXR102548.
- Fructoselysine Phosphate + H2O ⇌ D-Glucose 6-phosphate + L-Lysine in the cytosol. Fructoselysine phosphate deglycase, no gene assigned. MetaNetX MNXR99653.
- D-Glucose 6-phosphate + UDPglucose → H+ + Alpha,alpha'-Trehalose 6-phosphate + UDP in the cytosol. Alpha,alpha-trehalose-phosphate synthase (UDP-forming) (EC 2.4.1.15), encoded by BGGIACJH_01292. Rhea 18889, 18890; KEGG R00836, R06043; MetaNetX MNXR143415.
- H2O + Alpha,alpha'-Trehalose 6-phosphate → D-Glucose 6-phosphate + D-Glucose in the cytosol. Trehalose-6-phosphate hydrolase (EC 3.2.1.122, 3.2.1.93), encoded by BGGIACJH_00530 or BGGIACJH_03590. Rhea 23008, 23009; KEGG R00837, R06113; MetaNetX MNXR104925.
- H2O + Alpha,alpha'-Trehalose 6-phosphate → Phosphate + Trehalose in the cytosol. Trehalose-phosphatase (EC 3.1.3.12), encoded by BGGIACJH_01291. Rhea 23420, 23421; KEGG R02778, R06228; MetaNetX MNXR104926.
- H2O + Trehalose → 2 D-Glucose in the cytosol. Alpha,alpha-trehalase (EC 3.2.1.28), encoded by BGGIACJH_02027. Rhea 20868, 20869; KEGG R00010, R06103; MetaNetX MNXR95163.
- Alpha-D-Galactose 1-phosphate + UDPglucose ⇌ D-Glucose 1-phosphate + UDPgalactose in the cytosol. UDPglucose--hexose-1-phosphate uridylyltransferase (EC 2.7.7.12), encoded by BGGIACJH_03814. Rhea 13989, 13990; KEGG R00955; MetaNetX MNXR143436.
- UDPglucose ⇌ UDPgalactose in the cytosol. UDPglucose 4-epimerase (EC 5.1.3.2), encoded by BGGIACJH_00382 or BGGIACJH_00909 or BGGIACJH_03686 or BGGIACJH_03813. Rhea 22168, 22169; KEGG R00291; MetaNetX MNXR143428.
- Maltose + Maltotetraose → D-Glucose + Maltopentaose in the cytosol. Amylomaltase (maltotetraose) (EC 2.4.1.25), encoded by BGGIACJH_01930. MetaNetX MNXR95801.
- H2O + Maltopentaose → D-Glucose + Maltotetraose in the cytosol. Maltodextrin glucosidase (maltopentaose) (EC 3.2.1.20, 3.2.1.74), encoded by BGGIACJH_00530 or BGGIACJH_03186 or BGGIACJH_03739. MetaNetX MNXR101621.
- H2O + Maltotetraose → D-Glucose + Maltotriose in the cytosol. Maltodextrin glucosidase (maltotetraose), encoded by BGGIACJH_00530 or BGGIACJH_03186 or BGGIACJH_03739. MetaNetX MNXR101620.
- Maltose + Maltotriose → D-Glucose + Maltotetraose in the cytosol. Amylomaltase (maltotriose) (EC 2.4.1.25), encoded by BGGIACJH_01930. MetaNetX MNXR95800.
- H2O + Maltotriose → D-Glucose + Maltose in the cytosol. Maltodextrin glucosidase (maltotriose) (EC 3.2.1.20), encoded by BGGIACJH_00530 or BGGIACJH_03186 or BGGIACJH_03739. MetaNetX MNXR101619.
- 1,4-alpha-D-glucan → Maltohexaose in the periplasm. Alpha-amylase (periplasm), encoded by BGGIACJH_02093. MetaNetX MNXR95153.
- Arbutin 6-phosphate + H2O → D-Glucose 6-phosphate + Hydroquinone in the cytosol. Arbutin 6-phosphate glucohydrolase (EC 3.2.1.86), encoded by BGGIACJH_01048 or BGGIACJH_03348 or BGGIACJH_03592 or BGGIACJH_04333. MetaNetX MNXR95165.
- N-acetylmuramate 6-phosphate + H2O → N-Acetyl-D-glucosamine 6-phosphate + D-Lactate in the cytosol. N-acetylmuramate 6-phosphate hydrolase (EC 4.2.1.126), encoded by BGGIACJH_02230. Rhea 26410, 26411; KEGG R08555; MetaNetX MNXR95273.
- N-Acetyl-D-glucosamine 6-phosphate + H2O → Acetate + D-Glucosamine 6-phosphate in the cytosol. N-acetylglucosamine-6-phosphate deacetylase (EC 3.5.1.25), encoded by BGGIACJH_02695 or BGGIACJH_04900. Rhea 22936, 22937; KEGG R02059; MetaNetX MNXR95528.
- D-Glucosamine 6-phosphate + H2O → D-Fructose 6-phosphate + Ammonium in the cytosol. Glucosamine-6-phosphate deaminase (EC 3.5.99.6), encoded by BGGIACJH_02694 or BGGIACJH_04899. KEGG R00765; MetaNetX MNXR99905.
- N-Acetyl-D-mannosamine 6-phosphate ⇌ N-Acetyl-D-glucosamine 6-phosphate in the cytosol. N-acetylmannosamine 6-phosphate epimerase (EC 5.1.3.9), encoded by BGGIACJH_02616. Rhea 25257, 25258; KEGG R02087; MetaNetX MNXR95804.
- N-Acetylneuraminate → N-Acetyl-D-mannosamine + Pyruvate in the cytosol. N-Acetylneuraminate lyase (EC 4.1.3.3), encoded by BGGIACJH_02614. Rhea 23296, 23297; KEGG R01811; MetaNetX MNXR95296.
- N-Acetyl-D-mannosamine + ATP → N-Acetyl-D-mannosamine 6-phosphate + ADP + H+ in the cytosol. N-acetyl-D-mannosamine kinase (EC 2.7.1.60), encoded by BGGIACJH_01405 or BGGIACJH_02617 or BGGIACJH_03925. Rhea 25253, 25254; KEGG R02705; MetaNetX MNXR95805.
- Adenosine + H2O → Adenine + D-Ribose in the cytosol. Adenosine hydrolase (EC 3.2.2.1, 3.2.2.7, 3.2.2.8), encoded by BGGIACJH_03071. Rhea 18669, 18670; KEGG R01245; MetaNetX MNXR95459.
- ATP + D-Ribose → ADP + H+ + Alpha-D-Ribose 5-phosphate in the cytosol. Ribokinase (EC 2.7.1.15), encoded by BGGIACJH_01401 or BGGIACJH_03180 or BGGIACJH_04659 or BGGIACJH_04737. MetaNetX MNXR103431.
- Alpha-D-Ribose 1-phosphate ⇌ Alpha-D-Ribose 5-phosphate in the cytosol. Phosphopentomutase (EC 5.4.2.2, 5.4.2.7), encoded by BGGIACJH_03112. MetaNetX MNXR103115.
- H2O + Alpha-D-Ribose 5-phosphate → Phosphate + D-Ribose in the cytosol. Ribose 5-phosphate phosphatase, encoded by BGGIACJH_00927 or BGGIACJH_03735 or BGGIACJH_04706 or BGGIACJH_04902 or BGGIACJH_04913. MetaNetX MNXR103410.
- Butanol + NAD+ ⇌ Butanal + H+ + NADH in the cytosol. Alcohol dehydrogenase (butanol) (EC 1.1.1.-), encoded by BGGIACJH_04605. Rhea 33199, 33200; KEGG R03544; MetaNetX MNXR95728.
- Butanal + H2O + NAD+ → Butyrate (n-C4:0) + 2 H+ + NADH in the cytosol. Aldehyde dehydrogenase (butanal, NAD), no gene assigned. MetaNetX MNXR95755.
- Acetyl-CoA + Butyrate (n-C4:0) → Acetate + Butanoyl-CoA in the cytosol. Acetyl-CoA:butyrate-CoA transferase (EC 2.8.3.8), encoded by BGGIACJH_01603 and BGGIACJH_04095. MetaNetX MNXR96217.
- H2O + NAD+ + Phenylacetaldehyde ⇌ 2 H+ + NADH + Phenylacetic acid in the cytosol. Aldehyde dehydrogenase (phenylacetaldehyde, NAD) (EC 1.2.1.39, 1.2.1.5), encoded by BGGIACJH_00327 or BGGIACJH_02383. Rhea 21392, 21393; KEGG R02536; MetaNetX MNXR95743.
- ATP + CoA + Phenylacetic acid → AMP + Phenylacetyl-CoA + Diphosphate in the cytosol. Phenylacetate-CoA ligase (EC 6.2.1.30), encoded by BGGIACJH_00310. Rhea 20956, 20957; KEGG R02539; MetaNetX MNXR102315.
- H+ + NADPH + O2 + Phenylacetyl-CoA → H2O + NADP+ + Ring 1,2-epoxyphenylacetyl-CoA in the cytosol. Ring 1,2-phenylacetyl-CoA epoxidase (NADPH), encoded by BGGIACJH_00814 or (BGGIACJH_00317 and BGGIACJH_00319 and BGGIACJH_00320). MetaNetX MNXR102314.
- Ring 1,2-epoxyphenylacetyl-CoA ⇌ 2-oxepin-2(3H)-ylideneacetyl-CoA in the cytosol. Ring 1,2-epoxyphenylacetyl-CoA isomerase (oxepin-CoA forming), encoded by BGGIACJH_00314. MetaNetX MNXR103993.
- 2-oxepin-2(3H)-ylideneacetyl-CoA + 2 H2O + NADP+ → 3-oxo-5,6-dehydrosuberyl-CoA + 2 H+ + NADPH in the cytosol. Oxepin-CoA hydrolase/ 3-oxo-5,6-dehydrosuberyl-CoA semialdehyde dehydrogenase (NADP+), encoded by BGGIACJH_00321. Rhea 34875, 34876; MetaNetX MNXR102240.
- 3-oxo-5,6-dehydrosuberyl-CoA + CoA → 2,3-dehydroadipyl-CoA + Acetyl-CoA in the cytosol. 3-oxo-5,6-dehydrosuberyl-CoA thiolase (EC 2.3.1.223), encoded by BGGIACJH_00311 and BGGIACJH_00314. Rhea 34439, 34440; MetaNetX MNXR102241.
- 2,3-dehydroadipyl-CoA + H2O ⇌ (3S)-3-Hydroxyadipyl-CoA in the cytosol. 2,3-dehydroadipyl-CoA hydratase (EC 4.2.1.17), encoded by BGGIACJH_00315 or BGGIACJH_00878 or BGGIACJH_04751. Rhea 34863, 34864; MetaNetX MNXR97357.
- (3S)-3-Hydroxyadipyl-CoA + NAD+ ⇌ H+ + NADH + 3-Oxoadipyl-CoA in the cytosol. 3-hydroxyadipyl-CoA dehydrogenase (NAD+) (EC 1.1.1.157, 1.1.1.35), encoded by BGGIACJH_00313 or BGGIACJH_04093. Rhea 34851, 34852; KEGG R06941; MetaNetX MNXR100555.
- Acetyl-CoA + Hexanoate (n-C6:0) → Acetate + Hexanoyl-CoA (n-C6:0CoA) in the cytosol. Acetyl-CoA:hexanoate-CoA transferase (EC 2.8.3.8), encoded by BGGIACJH_01603 and BGGIACJH_04095. MetaNetX MNXR100751.
- H2O + Phenylacetyl-CoA → CoA + H+ + Phenylacetic acid in the cytosol. Phenylacetyl-CoA thioesterase, encoded by BGGIACJH_00312.
- H2O + NADP+ + Propanal → 2 H+ + NADPH + Propionate (n-C3:0) in the cytosol. Aldehyde dehydrogenase (propanal, NADP), encoded by BGGIACJH_02831 or BGGIACJH_03544 or BGGIACJH_04941. MetaNetX MNXR95754.
- ATP + CoA + Propionate (n-C3:0) → ADP + Phosphate + Propanoyl-CoA in the cytosol. Acetate-CoA ligase (ADP-forming) (EC 6.2.1.13), encoded by BGGIACJH_04368. MetaNetX MNXR95221.
- NADP+ + Propanoyl-CoA ⇌ H+ + NADPH + Propenoyl-CoA in the cytosol. Propanoyl-CoA:NADP+ 2-oxidoreductase (EC 1.3.1.-, 1.3.1.84), encoded by BGGIACJH_02582. Rhea 26454, 26455; KEGG R00919; MetaNetX MNXR102415.
- Phosphate + Propanoyl-CoA → CoA + Propanoyl phosphate in the cytosol. Phosphate acetyltransferase (EC 2.3.1.222, 2.3.1.8), encoded by BGGIACJH_00923 or BGGIACJH_04465. Rhea 28046, 28047; KEGG R00921; MetaNetX MNXR102416.
- ADP + Propanoyl phosphate ⇌ ATP + Propionate (n-C3:0) in the cytosol. Propionate kinase (EC 2.7.2.15), encoded by BGGIACJH_00924 or BGGIACJH_01291. MetaNetX MNXR95897.
- D-Allose + ATP → ADP + D-Allose 6-phosphate + H+ in the cytosol. Allose kinase (EC 2.7.1.55), encoded by BGGIACJH_05098. KEGG R03576; MetaNetX MNXR95765.
- D-Allose 6-phosphate ⇌ Allulose 6-phosphate in the cytosol. Allose 6-phosphate isomerase (EC 5.3.1.6), encoded by BGGIACJH_04976 or BGGIACJH_05092. Rhea 28430, 28431; KEGG R09030; MetaNetX MNXR95766.
- Allantoate + 2 H2O + 2 H+ → CO2 + 2 Ammonium + (-)-Ureidoglycolate in the cytosol. Allantoate amidohydrolase (EC 3.5.3.9), encoded by BGGIACJH_00519 or BGGIACJH_00741 or BGGIACJH_02349. Rhea 32279, 32280; MetaNetX MNXR95768.
- D-Altronate → 2-Dehydro-3-deoxy-D-gluconate + H2O in the cytosol. Altronate hydrolase (EC 4.2.1.7), encoded by BGGIACJH_02724. Rhea 15957, 15958; KEGG R01540; MetaNetX MNXR138045.
- 2-Dehydro-3-deoxy-D-gluconate + ATP → 2-Dehydro-3-deoxy-D-gluconate 6-phosphate + ADP + H+ in the cytosol. 2-dehydro-3-deoxygluconokinase (EC 2.7.1.178, 2.7.1.45), encoded by BGGIACJH_02034 or BGGIACJH_02071. Rhea 14797, 14798; KEGG R01541; MetaNetX MNXR138209.
- D Arabinose ⇌ D-Ribulose in the cytosol. L-fucose isomerase (EC 5.3.1.3), encoded by BGGIACJH_05116. Rhea 13849, 13850; KEGG R01577; MetaNetX MNXR95909.